Gut microbiome atlas model msp_0108: Lysine degradation
Organism: Enterobacter hormaechei (metagenomic species pangenome msp_0108)
6 reactions.
The model file names no subsystems; reactions are grouped by the subsystem or pathway that their identifiers have in BiGG, VMH, KEGG or MetaCyc, so a group may be only a fragment of its pathway.

1. L-Lysine carboxy-lyase (rxn00322), EC 4.1.1.18
   L-Lysine + H+ -> CO2 + Cadaverine  (cytosol)

2. L-3-Aminobutyryl-CoA ammonia-lyase (rxn02170), EC 4.3.1.14
   L-3-Aminobutyryl-CoA -> NH3 + Crotonyl-CoA  (cytosol)

3. Butanoyl-CoA:(acceptor) 2,3-oxidoreductase (rxn00868), EC 1.3.1.44, 1.3.99.2
   NADH + H+ + Crotonyl-CoA -> NAD + Butyryl-CoA  (cytosol)

4. Butanoyl-CoA:acetoacetate CoA-transferase (rxn00994), EC 2.8.3.9
   Butyryl-CoA + Acetoacetate <-> Butyrate + Acetoacetyl-CoA  (cytosol)

5. 4-Trimethylammoniobutanal:NAD+ 1-oxidoreductase (rxn02350), EC 1.2.1.3, 1.2.1.47
   H2O + NAD + 4-Trimethylammoniobutanal -> NADH + 2 H+ + gamma-butyrobetaine  (cytosol)

6. 5,10-Methylenetetrahydrofolate:glycine hydroxymethyltransferase (rxn02351), EC 2.1.2.1, 4.1.2.-
   Glycine + 4-Trimethylammoniobutanal <-> 3-Hydroxy-N6,N6,N6-trimethyl-L-lysine  (cytosol)